M_barkeri_model_iMG746_trimmed_nocaps (PhysiCelldFBA/pcdfba-release-runs), a genome-scale metabolic model of an organism or community that the file does not name: subsystems with one or two reactions

1. glutamate 5 semialdehyde dehydrogenase, EC 1.2.1.41
   L-Glutamate-5-phosphate + H + Nicotinamide-adenine-dinucleotide--reduced -> L-Glutamate-5-semialdehyde + Nicotinamide-adenine-dinucleotide + Phosphate  (cytoplasm)
   Genes: Mbar_A0482
2. L glutamate 5 semialdehyde dehydratase reversible
   L-Glutamate-5-semialdehyde <-> 1-Pyrroline-5-carboxylate + H2O + H  (cytoplasm)
Subsystem: Proline Biosynthesis